AGORA2 Escherichia coli 2865200: Sphingolipid metabolism
Organism: Escherichia coli 2865200
13 reactions and 9 genes.

- N-Acetyl-D-galactosaminyl-1,4-beta-N-acetylneuraminyl-2,3-alpha-D- galactosyl-1,4-beta-D-glucosylceramide + H2O <=> N-acetylneuraminate + GA2 in the cytosol. N-Acetyl-D-galactosaminyl-(N-acetylneuraminyl)-D-galactosyl-D-glucosylceramide Hydrolase, encoded by WP_000871512.1.
- beta-D-Galactosyl-1,4-beta-D-glucosylceramide + N-acetylneuraminate <=> alpha-N-acetylneuraminosyl-(2->3)-beta-D-galactosyl-(1->4)-beta-D-glucosylceramide(1-) + H2O in the cytosol. (N-Acetylneuraminyl)-D-galactosyl-D-glucosylceramide hydrolase, encoded by WP_000871512.1.
- beta-D-Galactosyl-1,4-beta-D-glucosylceramide + H2O <=> D-Galactose + D-glucosyl-N-acylsphingosine in the cytosol. beta-D-Galactosyl-1,4-beta-D-glucosylceramide galactohydrolase, encoded by EC2865200_RS22620 or WP_001709938.1.
- beta-D-Galactosyl-1,4-beta-D-glucosylceramide + H2O <=> beta D-Galactose + D-glucosyl-N-acylsphingosine in the cytosol. beta-D-Galactosyl-1,4-beta-D-glucosylceramide galactohydrolase, encoded by WP_001709938.1 or EC2865200_RS22620.
- ceramide 1-phosphate(2-) + H2O => N-acylsphingosine + phosphate in the cytosol. Phosphatidate Phosphatase (EC 3.1.3.4), encoded by WP_001710390.1.
- N-acylsphingosine + Phosphatidylcholine => diglyceride + sphingomyelin betaine in the cytosol. Sphingomyelin Synthase (Homo Sapiens), encoded by WP_000461661.1.
- H2O + sphingomyelin betaine => choline phosphate(1-) + N-acylsphingosine + H+ in the cytosol. Sphingomyelin Phosphodiesterase (EC 3.1.4.12), encoded by WP_001711037.1 or EC2865200_RS03400.
- Phosphodimethylethanolamine + S-Adenosyl-L-methionine <=> S-Adenosyl-L-homocysteine + choline phosphate(1-) in the cytosol. S-Adenosyl-L-Methionine:Phosphodimethylethanolamine N-Methyltransferase (EC 2.1.1.103), encoded by WP_000139039.1.
- N-methylethanolaminium phosphate(1-) + S-Adenosyl-L-methionine <=> Phosphodimethylethanolamine + S-Adenosyl-L-homocysteine + 2 H+ in the cytosol. S-Adenosyl-L-Methionine:Methylethanolamine Phosphate N-Methyltransferase (EC 2.1.1.103), encoded by WP_000139039.1.
- H2O + sphingosine 1-phosphate(1-) => phosphate + sphingosine(1+) in the cytosol. Phosphatidate Phosphatase (EC 3.1.3.4), encoded by WP_001710390.1.
- N-acetylneuraminosyl-D-galactosyl-N-acetyl-D-galactosaminyl-(N-acetylneuraminosyl)-D-galactosyl-D-glucosylceramide dianion + H2O => N-acetylneuraminate + ganglioside GM1 in the cytosol. Sialidase, Cytosol (Neu2), encoded by WP_000871512.1.
- H+ + Palmitoyl-CoA (n-C16:0CoA) + L-serine => (2S)-1-hydroxy-3-oxooctadecan-2-aminium + CO2 + CoA in the cytosol. Serine C-Palmitoyltransferase (EC 2.3.1.50), encoded by WP_001710975.1.
- H2O + (2S,3R)-2-azaniumyl-3-hydroxyoctadecyl phosphate => phosphate + sphinganine(1+) in the cytosol. 3-Sn-Phosphatidate Phosphohydrolase Sphingolipid Metabolism (EC 3.1.3.4), encoded by WP_001710390.1.

Genes: WP_000871512.1, EC2865200_RS22620, WP_001709938.1, WP_001710390.1, WP_001711037.1, EC2865200_RS03400, WP_001710975.1, WP_000461661.1, WP_000139039.1